One subsystem of Lactobacillus plantarum strain RI-512 (Tjmoutinho/Lactobacillus), a genome-scale metabolic model of Lactiplantibacillus plantarum: 8 reactions and 10 genes.
The model file names no subsystems; reactions are grouped by the subsystem or pathway that their identifiers have in BiGG, VMH, KEGG or MetaCyc, so a group may be only a fragment of its pathway.

1. ATP:6-deoxy-L-galactose 1-phosphotransferase, EC 2.7.1.52
   ATP + L-Fucose <-> ADP + H+ + L-Fucose 1-phosphate  (cytosol)
   Genes: 1590_._375_._peg_._3237

2. ATP:D-fructose 1-phosphotransferase, EC 2.7.1.3
   ATP + D-Fructose <-> ADP + H+ + D-fructose-1-phosphate  (cytosol)
   Genes: 1590_._375_._peg_._659

3. ATP:D-fructose-1-phosphate 6-phosphotransferase, EC 2.7.1.56
   ATP + D-fructose-1-phosphate <-> ADP + H+ + D-fructose-1,6-bisphosphate  (cytosol)
   Genes: 1590_._375_._peg_._3237 or 1590_._375_._peg_._1922

4. D-Fructose 1-phosphate D-glyceraldehyde-3-phosphate-lyase, EC 4.1.2.13
   D-fructose-1-phosphate <-> Glycerone-phosphate + D-Glyceraldehyde  (cytosol)
   Genes: 1590_._375_._peg_._1769

5. L-Rhamnulose-1-phosphate lactaldehyde-lyase, EC 4.1.2.19
   L-Rhamnulose 1-phosphate <-> Glycerone-phosphate + L-Lactaldehyde  (cytosol)
   Genes: 1590_._375_._peg_._1802 or (1590_._375_._peg_._1829 or 1590_._375_._peg_._2105)

6. ATP:D-glyceraldehyde 3-phosphotransferase, EC 2.7.1.28
   ATP + D-Glyceraldehyde <-> ADP + H+ + Glyceraldehyde3-phosphate  (cytosol)
   Genes: 1590_._375_._peg_._1446

7. L-Rhamnose ketol-isomerase, EC 5.3.1.14
   L-Rhamnose <-> L-Rhamnulose  (cytosol)
   Genes: 1590_._375_._peg_._1801 or 1590_._375_._peg_._1801

8. ATP:L-rhamnulose 1-phosphotransferase, EC 2.7.1.5
   ATP + L-Rhamnulose <-> ADP + H+ + L-Rhamnulose 1-phosphate  (cytosol)
   Genes: 1590_._375_._peg_._1799

Genes: 1590_._375_._peg_._1446, 1590_._375_._peg_._3237, 1590_._375_._peg_._1922, 1590_._375_._peg_._1799, 1590_._375_._peg_._659, 1590_._375_._peg_._1769, 1590_._375_._peg_._1801, 1590_._375_._peg_._1802, 1590_._375_._peg_._1829, 1590_._375_._peg_._2105

Subsystem: Fructose and mannose metabolism